A KEGG organism pathway
Organism: Pandoraea pnomenusa (Prokaryotes > Bacteria > Betaproteobacteria > Pandoraea)
Genes are placed on KEGG's reference pathway by orthology. The organism may not use every step.

Reactions:
- L-Tyrosine => L-Tyrosyl-tRNA(Tyr). ATP + L-Tyrosine + tRNA(Tyr) <=> AMP + Diphosphate + L-Tyrosyl-tRNA(Tyr) (R02918, EC 6.1.1.1). Catalysed by tyrosyl-tRNA synthetase: X636_14640.
- L-Alanine => L-Alanyl-tRNA. ATP + L-Alanine + tRNA(Ala) <=> AMP + Diphosphate + L-Alanyl-tRNA (R03038, EC 6.1.1.7). Catalysed by alanyl-tRNA synthetase: X636_01745.
- L-Arginine => L-Arginyl-tRNA(Arg). ATP + L-Arginine + tRNA(Arg) <=> AMP + Diphosphate + L-Arginyl-tRNA(Arg) (R03646, EC 6.1.1.19). Catalysed by arginyl-tRNA synthetase: X636_12610.
- L-Asparaginyl-tRNA(Asn) => L-Aspartyl-tRNA(Asn). L-Asparaginyl-tRNA(Asn) + L-Glutamate + Orthophosphate + ADP <=> L-Aspartyl-tRNA(Asn) + L-Glutamine + ATP + H2O (R04212, EC 6.3.5.6). Catalysed by aspartyl-tRNA(Asn)/glutamyl-tRNA(Gln) amidotransferase subunit A: X636_02465, X636_11500, X636_22770; aspartyl-tRNA(Asn)/glutamyl-tRNA(Gln) amidotransferase subunit B: gatB (X636_11510); aspartyl-tRNA(Asn)/glutamyl-tRNA(Gln) amidotransferase subunit C: X636_11495.
- L-Cysteine => L-Cysteinyl-tRNA(Cys). ATP + L-Cysteine + tRNA(Cys) <=> AMP + Diphosphate + L-Cysteinyl-tRNA(Cys) (R03650, EC 6.1.1.16). Catalysed by cysteinyl-tRNA synthetase: X636_20055.
- L-Glutamine => Glutaminyl-tRNA. ATP + L-Glutamine + tRNA(Gln) <=> AMP + Diphosphate + Glutaminyl-tRNA (R03652, EC 6.1.1.18). Catalysed by glutaminyl-tRNA synthetase: X636_19145.
- Glutaminyl-tRNA => L-Glutamyl-tRNA(Gln). Glutaminyl-tRNA + L-Glutamate + Orthophosphate + ADP <=> L-Glutamyl-tRNA(Gln) + L-Glutamine + ATP + H2O (R03905, EC 6.3.5.7). Catalysed by aspartyl-tRNA(Asn)/glutamyl-tRNA(Gln) amidotransferase subunit A: X636_02465, X636_11500, X636_22770; aspartyl-tRNA(Asn)/glutamyl-tRNA(Gln) amidotransferase subunit B: gatB; aspartyl-tRNA(Asn)/glutamyl-tRNA(Gln) amidotransferase subunit C: X636_11495.
- Glycine => Glycyl-tRNA(Gly). ATP + Glycine + tRNA(Gly) <=> AMP + Diphosphate + Glycyl-tRNA(Gly) (R03654, EC 6.1.1.14). Catalysed by glycyl-tRNA synthetase alpha chain: X636_06990; glycyl-tRNA synthetase beta chain: X636_06995.
- L-Histidine => L-Histidyl-tRNA(His). ATP + L-Histidine + tRNA(His) <=> AMP + Diphosphate + L-Histidyl-tRNA(His) (R03655, EC 6.1.1.21). Catalysed by histidyl-tRNA synthetase: X636_20300.
- L-Isoleucine => L-Isoleucyl-tRNA(Ile). ATP + L-Isoleucine + tRNA(Ile) <=> AMP + Diphosphate + L-Isoleucyl-tRNA(Ile) (R03656, EC 6.1.1.5). Catalysed by isoleucyl-tRNA synthetase: X636_05095.
- L-Leucine => L-Leucyl-tRNA. ATP + L-Leucine + tRNA(Leu) <=> AMP + Diphosphate + L-Leucyl-tRNA (R03657, EC 6.1.1.4). Catalysed by leucyl-tRNA synthetase: X636_07130.
- L-Lysine => L-Lysyl-tRNA. ATP + L-Lysine + tRNA(Lys) <=> AMP + Diphosphate + L-Lysyl-tRNA (R03658, EC 6.1.1.6). Catalysed by lysyl-tRNA synthetase, class II: X636_19440.
- L-Methionine => L-Methionyl-tRNA. ATP + L-Methionine + tRNA(Met) <=> AMP + Diphosphate + L-Methionyl-tRNA (R03659, EC 6.1.1.10). Catalysed by methionyl-tRNA synthetase: X636_16900.
- L-Methionyl-tRNA + 10-Formyltetrahydrofolate <=> Tetrahydrofolate + N-Formylmethionyl-tRNA (R03940, EC 2.1.2.9). Catalysed by methionyl-tRNA formyltransferase: X636_11245, X636_21545.
- L-Phenylalanine => L-Phenylalanyl-tRNA(Phe). ATP + L-Phenylalanine + tRNA(Phe) <=> AMP + Diphosphate + L-Phenylalanyl-tRNA(Phe) (R03660, EC 6.1.1.20). Catalysed by phenylalanyl-tRNA synthetase alpha chain: X636_00400; phenylalanyl-tRNA synthetase beta chain: X636_00395.
- L-Proline => L-Prolyl-tRNA(Pro). ATP + L-Proline + tRNA(Pro) <=> AMP + Diphosphate + L-Prolyl-tRNA(Pro) (R03661, EC 6.1.1.15). Catalysed by prolyl-tRNA synthetase: X636_07380.
- L-Serine => L-Seryl-tRNA(Ser). ATP + L-Serine + tRNA(Ser) <=> AMP + Diphosphate + L-Seryl-tRNA(Ser) (R03662, EC 6.1.1.11). Catalysed by seryl-tRNA synthetase: X636_17070.
- L-Threonine => L-Threonyl-tRNA(Thr). ATP + L-Threonine + tRNA(Thr) <=> AMP + Diphosphate + L-Threonyl-tRNA(Thr) (R03663, EC 6.1.1.3). Catalysed by threonyl-tRNA synthetase: X636_00420.
- L-Tryptophan => L-Tryptophanyl-tRNA(Trp). ATP + L-Tryptophan + tRNA(Trp) <=> AMP + Diphosphate + L-Tryptophanyl-tRNA(Trp) (R03664, EC 6.1.1.2). Catalysed by tryptophanyl-tRNA synthetase: X636_10415, X636_19570.
- L-Valine => L-Valyl-tRNA(Val). ATP + L-Valine + tRNA(Val) <=> AMP + Diphosphate + L-Valyl-tRNA(Val) (R03665, EC 6.1.1.9). Catalysed by valyl-tRNA synthetase: X636_01700.
- L-Aspartate => L-Aspartyl-tRNA(Asp). tRNA(Asp) + L-Aspartate + ATP <=> L-Aspartyl-tRNA(Asp) + Diphosphate + AMP (R05577, EC 6.1.1.12). Catalysed by aspartyl-tRNA synthetase: X636_14495.
- L-Glutamate => L-Glutamyl-tRNA(Glu). tRNA(Glu) + L-Glutamate + ATP <=> L-Glutamyl-tRNA(Glu) + Diphosphate + AMP (R05578, EC 6.1.1.17). Catalysed by glutamyl-tRNA synthetase: X636_20015.
- L-Serine => L-Seryl-tRNA(Sec). ATP + L-Serine + tRNA(Sec) <=> AMP + Diphosphate + L-Seryl-tRNA(Sec) (R08218, EC 6.1.1.11). Catalysed by seryl-tRNA synthetase: X636_17070.
- L-Seryl-tRNA(Sec) => L-Selenocysteinyl-tRNA(Sec). L-Seryl-tRNA(Sec) + Selenophosphoric acid <=> L-Selenocysteinyl-tRNA(Sec) + Orthophosphate (R08219, EC 2.9.1.1). Catalysed by L-seryl-tRNA(Ser) seleniumtransferase: X636_18080.

Other genes on the map:
- X636_00590: tRNA-Ala [K14218]
- X636_03070: tRNA-Ala [K14218]
- X636_03945: tRNA-Ala [K14218]
- X636_07940: tRNA-Ala [K14218]
- X636_08345: tRNA-Ala [K14218]
- X636_09240: tRNA-Ala [K14218]
- X636_09650: tRNA-Ala [K14218]
- X636_15335: tRNA-Ala [K14218]
- X636_01825: tRNA-Arg [K14219]
- X636_03260: tRNA-Arg [K14219]
- X636_03265: tRNA-Arg [K14219]
- X636_04230: tRNA-Arg [K14219]
- X636_04490: tRNA-Arg [K14219]
- X636_09895: tRNA-Arg [K14219]
- X636_06150: tRNA-Asn [K14220]
- X636_06155: tRNA-Asn [K14220]
- X636_00575: tRNA-Asp [K14221]
- X636_00580: tRNA-Asp [K14221]
- X636_24260: tRNA-Asp [K14221]
- X636_05910: tRNA-Cys [K14222]
- X636_13210: tRNA-Gln [K14223]
- X636_00585: tRNA-Glu [K14224]
- X636_03065: tRNA-Glu [K14224]
- X636_08340: tRNA-Glu [K14224]
- X636_05915: tRNA-Gly [K14225]
- X636_05920: tRNA-Gly [K14225]
- X636_06540: tRNA-Gly [K14225]
- X636_09215: tRNA-Gly [K14225]
- X636_20510: tRNA-His [K14226]
- X636_03950: tRNA-Ile [K14227]
- X636_07945: tRNA-Ile [K14227]
- X636_09245: tRNA-Ile [K14227]
- X636_15330: tRNA-Ile [K14227]
- X636_05745: tRNA-Leu [K14228]
- X636_10725: tRNA-Leu [K14228]
- X636_19650: tRNA-Leu [K14228]
- X636_21230: tRNA-Leu [K14228]
- X636_21240: tRNA-Leu [K14228]
- X636_24510: tRNA-Leu [K14228]
- X636_18290: tRNA-Lys [K14229]
- X636_21070: tRNA-Lys [K14229]
- X636_21075: tRNA-Lys [K14229]
- X636_21080: tRNA-Lys [K14229]
- X636_01565: tRNA-Met [K14230]
- X636_04015: tRNA-Met [K14230]
- X636_06800: tRNA-Met [K14230]
- X636_20480: tRNA-Met [K14230]
- X636_11275: tRNA-Phe [K14231]
- X636_00170: tRNA-Pro [K14232]
- X636_02015: tRNA-Pro [K14232]
- X636_07420: tRNA-Pro [K14232]
- X636_00890: tRNA-Ser [K14233]
- X636_15040: tRNA-Ser [K14233]
- X636_17075: tRNA-Ser [K14233]
- X636_20080: tRNA-Ser [K14233]
- X636_02575: tRNA-Thr [K14234]
- X636_08540: tRNA-Thr [K14234]
- X636_09210: tRNA-Thr [K14234]
- X636_09200: tRNA-Trp [K14235]
- X636_09220: tRNA-Tyr [K14236]
- X636_00425: tRNA-Val [K14237]
- X636_02245: tRNA-Val [K14237]
- X636_12245: tRNA-Val [K14237]
- X636_24265: tRNA-Val [K14237]
- X636_18090: tRNA-Sec [K14238]

This pathway is Aminoacyl-tRNA biosynthesis - Pandoraea pnomenusa.
KEGG pathway prb00970
Class: Genetic Information Processing > Translation
